Fatty acid elongation in Francisella tularensis subsp. novicida
Subsystem of 264.27 (emmamglass/PATHGENN), a genome-scale metabolic model of Francisella tularensis subsp. novicida. It holds 19 reactions and 3 genes.
The model file names no subsystems; reactions are grouped by the subsystem or pathway that their identifiers have in BiGG, VMH, KEGG or MetaCyc, so a group may be only a fragment of its pathway.
Identifiers like ftn:FTN_1439 are KEGG genes, often of other species, which seem to stand in for this genome's matching genes.

1. 3-ketoacyl-CoA thiolase (rxn19982_c), EC 2.3.1.16
   3-Oxododecanoyl-CoA + CoA ⇌ Decanoyl-CoA + Acetyl-CoA  (cytosol)
   Genes: ftn:FTN_1439

2. Acetyl-Coa C-Acyltransferase, Putative / 3-Ketoacyl-Coa Thiolase, Putative (rxn19980_c), EC 2.3.1.16, 2.3.1.9
   Butyryl-CoA + Acetyl-CoA ⇌ 3-Oxohexanoyl-CoA + CoA  (cytosol)
   Genes: ftn:FTN_1439

3. 3-Hydroxyacyl-Coa Dehydrogenase (C6:0) (rxn34734_c), EC 1.1.1.211, 1.1.1.35
   NADH + H+ + 3-Oxohexanoyl-CoA ⇌ NAD + (S)-Hydroxyhexanoyl-CoA  (cytosol)
   Genes: ftn:FTN_1438

4. Enoyl-Coa Hydratase (C6:0) (rxn34728_c), EC 4.2.1.-, 4.2.1.17, 4.2.1.74
   (S)-Hydroxyhexanoyl-CoA ⇌ (2E)-Hexenoyl-CoA + H2O  (cytosol)
   Genes: dex:HWD60_13890

5. 3-ketoacyl-CoA thiolase (rxn19979_c), EC 2.3.1.155, 2.3.1.16
   3-Oxopalmitoyl-CoA + CoA ⇌ Myristoyl-CoA + Acetyl-CoA  (cytosol)
   Genes: ftn:FTN_1439

6. Acetyl-Coa C-Acyltransferase, Putative / 3-Ketoacyl-Coa Thiolase, Putative (rxn19989_c), EC 2.3.1.16
   Hexanoyl-CoA + Acetyl-CoA ⇌ 3-Oxooctanoyl-CoA + CoA  (cytosol)
   Genes: ftn:FTN_1439

7. 3-Hydroxyacyl-Coa Dehydrogenase (C8:0) (rxn34735_c), EC 1.1.1.211, 1.1.1.35
   NADH + H+ + 3-Oxooctanoyl-CoA ⇌ NAD + (S)-Hydroxyoctanoyl-CoA  (cytosol)
   Genes: ftn:FTN_1438

8. Enoyl-Coa Hydratase (C8:0) (rxn34729_c), EC 4.2.1.17, 4.2.1.74
   (S)-Hydroxyoctanoyl-CoA ⇌ (2E)-Octenoyl-CoA + H2O  (cytosol)
   Genes: dex:HWD60_13890

9. 3-ketoacyl-CoA thiolase (rxn19986_c), EC 2.3.1.16
   3-Oxotetradecanoyl-CoA + CoA ⇌ Lauroyl-CoA + Acetyl-CoA  (cytosol)
   Genes: ftn:FTN_1439

10. 3-ketoacyl-CoA thiolase (rxn19988_c), EC 2.3.1.16
   3-Oxodecanoyl-CoA + CoA ⇌ Octanoyl-CoA + Acetyl-CoA  (cytosol)
   Genes: ftn:FTN_1439

11. (3S)-3-Hydroxyacyl-CoA hydro-lyase (rxn06216_c), EC 4.2.1.-, 4.2.1.134, 4.2.1.17
   (S)-3-Hydroxyacyl-CoA ⇌ trans-2-Enoyl-CoA + H2O  (cytosol)
   Genes: dex:HWD60_13890

12. 3-Hydroxyacyl-Coa Dehydrogenase (C16:0) (rxn34739_c), EC 1.1.1.211, 1.1.1.35
   NADH + H+ + 3-Oxopalmitoyl-CoA ⇌ NAD + (S)-3-Hydroxyhexadecanoyl-CoA  (cytosol)
   Genes: ftn:FTN_1438

13. Enoyl-Coa Hydratase (C16:0) (rxn34733_c), EC 4.2.1.17, 4.2.1.74
   (S)-3-Hydroxyhexadecanoyl-CoA ⇌ (2E)-Hexadecenoyl-CoA + H2O  (cytosol)
   Genes: dex:HWD60_13890

14. 3-Hydroxyacyl-Coa Dehydrogenase (C10:0) (rxn34736_c), EC 1.1.1.211, 1.1.1.35
   NADH + H+ + 3-Oxodecanoyl-CoA ⇌ NAD + (S)-Hydroxydecanoyl-CoA  (cytosol)
   Genes: ftn:FTN_1438

15. Enoyl-Coa Hydratase (C10:0) (rxn34730_c), EC 4.2.1.17, 4.2.1.74
   (S)-Hydroxydecanoyl-CoA ⇌ (2E)-Decenoyl-CoA + H2O  (cytosol)
   Genes: dex:HWD60_13890

16. 3-Hydroxyacyl-Coa Dehydrogenase (C12:0) (rxn34737_c), EC 1.1.1.211, 1.1.1.35
   NADH + H+ + 3-Oxododecanoyl-CoA ⇌ NAD + (S)-3-Hydroxydodecanoyl-CoA  (cytosol)
   Genes: ftn:FTN_1438

17. Enoyl-Coa Hydratase (C12:0) (rxn34731_c), EC 4.2.1.17, 4.2.1.74
   (S)-3-Hydroxydodecanoyl-CoA ⇌ (2E)-Dodecenoyl-CoA + H2O  (cytosol)
   Genes: dex:HWD60_13890

18. 3-Hydroxyacyl-Coa Dehydrogenase (C14:0) (rxn34738_c), EC 1.1.1.211, 1.1.1.35
   NADH + H+ + 3-Oxotetradecanoyl-CoA ⇌ NAD + (S)-3-Hydroxytetradecanoyl-CoA  (cytosol)
   Genes: ftn:FTN_1438

19. Enoyl-Coa Hydratase (C14:0) (rxn34732_c), EC 4.2.1.17, 4.2.1.74
   (S)-3-Hydroxytetradecanoyl-CoA ⇌ (2E)-Tetradecenoyl-CoA + H2O  (cytosol)
   Genes: dex:HWD60_13890